KBase model GCF_000236405.1: Carbon fixation in photosynthetic organisms
Organism: Blattabacterium sp. (Cryptocercus punctulatus) str. Cpu
3 reactions and 3 genes.
The model file names no subsystems; reactions are grouped by the subsystem or pathway that their identifiers have in BiGG, VMH, KEGG or MetaCyc, so a group may be only a fragment of its pathway.

reaction | equation | compartment | EC | gene rule | PMID
rxn01334_c0: Sedoheptulose 1,7-bisphosphate D-glyceraldehyde-3-phosphate-lyase | Sedoheptulose 1,7-bisphosphate <-> Glycerone-phosphate + D-Erythrose4-phosphate | cytosol | 4.1.2.-, 4.1.2.13 | BLBCPU_RS02215 | -
rxn00785_c0: D-Fructose 6-phosphate:D-glyceraldehyde-3-phosphate glycolaldehyde transferase | D-fructose-6-phosphate + Glyceraldehyde3-phosphate <-> D-Xylulose5-phosphate + D-Erythrose4-phosphate | cytosol | 2.2.1.1 | BLBCPU_RS01895 or BLBCPU_RS01890 | -
rxn00548_c0: D-fructose-6-phosphate D-erythrose-4-phosphate-lyase (adding phosphate; acetyl-phosphate-forming) | Phosphate + D-fructose-6-phosphate -> H2O + Acetylphosphate + D-Erythrose4-phosphate | cytosol | 4.1.2.22 | - | -

Genes: BLBCPU_RS02215, BLBCPU_RS01895, BLBCPU_RS01890